Tetrahydrobiopterin metabolism in Escherichia coli O157 H7 str 2149
Subsystem of AGORA2 Escherichia coli O157 H7 str 2149, a genome-scale metabolic model of Escherichia coli O157 H7 str 2149, version 2.01. It holds 3 reactions and 2 genes.

1. 6, 7-Dihydropteridine Reductase, EC 1.5.1.34
   6,7-dihydrobiopterin + H+ + NADH -> NAD+ + 5,6,7,8-tetrahydrobiopterin  (cytosol)
   Genes: A4C44_RS20815

2. GTP Cyclohydrolase I, EC 3.5.4.16
   GTP + H2O -> 7,8-dihydroneopterin 3-triphosphate(4-) + Formate + H+  (cytosol)
   Genes: A4C44_RS08645

3. NADPH:6, 7-Dihydropteridine Oxidoreductase Ec:1.5.1.34
   6,7-dihydrobiopterin + H+ + NADPH -> NADP+ + 5,6,7,8-tetrahydrobiopterin  (cytosol)
   Genes: A4C44_RS20815